One subsystem of 571438.0 (lanl/friendlyNets), a genome-scale metabolic model of Desulfovibrio legallii: 4 reactions and 4 genes.
The model file names no subsystems; reactions are grouped by the subsystem or pathway that their identifiers have in BiGG, VMH, KEGG or MetaCyc, so a group may be only a fragment of its pathway.

- Formaldehyde + GSH ⇌ S-(Hydroxymethyl)glutathione in the cytosol. S-(hydroxymethyl)glutathione synthase (EC 4.4.1.22), no gene assigned.
- D-fructose-6-phosphate + ATP → D-fructose-1,6-bisphosphate + ADP + H+ in the cytosol. ATP:D-fructose-6-phosphate 1-phosphotransferase (EC 2.7.1.11), encoded by SDF36063.1.
- H2O + D-fructose-1,6-bisphosphate → Phosphate + D-fructose-6-phosphate in the cytosol. D-Fructose-1,6-bisphosphate 1-phosphohydrolase (EC 3.1.3.11), encoded by SDG00931.1 or SDF89671.1.
- D-fructose-1,6-bisphosphate ⇌ Glycerone-phosphate + Glyceraldehyde3-phosphate in the cytosol. D-fructose-1,6-bisphosphate D-glyceraldehyde-3-phosphate-lyase (glycerone-phosphate-forming) (EC 4.1.2.13), encoded by SDF94881.1.

Genes: SDF36063.1, SDG00931.1, SDF89671.1, SDF94881.1

Subsystem: Methane metabolism